# De Novo Triacylglycerol Biosynthesis TG(16:1(9Z)/14:0/22:4(7Z,10Z,13Z,16Z)) (SMP0021187, PW022062)

Organism: Homo sapiens
Category: Metabolite Pathway / Metabolic

## Reactions and transport
1. NADH + Dihydroxyacetone phosphate + Hydrogen Ion => NAD + Glycerol 3-phosphate; catalysed by Glycerol-3-phosphate dehydrogenase [NAD(+)], cytoplasmic (GPD1)
2. Palmitoleyl-CoA + Glycerol 3-phosphate => Coenzyme A + LPA(16:1(9Z)/0:0); catalysed by Glycerol-3-phosphate acyltransferase 1, mitochondrial (GPAM)
3. LPA(16:1(9Z)/0:0) + Tetradecanoyl-CoA => Coenzyme A + PA(16:1(9Z)/14:0); catalysed by 1-acyl-sn-glycerol-3-phosphate acyltransferase alpha (AGPAT1)
4. Water + PA(16:1(9Z)/14:0) => DG(16:1(9Z)/14:0/0:0) + Phosphate; catalysed by Phosphatidate phosphatase LPIN1 (LPIN1)
5. DG(16:1(9Z)/14:0/0:0) + Adrenoyl-CoA => Coenzyme A + TG(16:1(9Z)/14:0/22:4(7Z,10Z,13Z,16Z)); catalysed by Diacylglycerol O-acyltransferase 1 (DGAT1)

## Linked pathways
Glycolysis via Dihydroxyacetone phosphate

## Proteins
Glycerol-3-phosphate acyltransferase 1, mitochondrial (GPAM, Q9HCL2); Glycerol-3-phosphate dehydrogenase [NAD(+)], cytoplasmic (GPD1, P21695); 1-acyl-sn-glycerol-3-phosphate acyltransferase alpha (AGPAT1, Q99943); Diacylglycerol O-acyltransferase 1 (DGAT1, O75907); Phosphatidate phosphatase LPIN1 (LPIN1, Q14693)

## Metabolites
Adrenoyl-CoA; Coenzyme A; DG(16:1(9Z)/14:0/0:0); Dihydroxyacetone phosphate; Glycerol 3-phosphate; Hydrogen Ion; LPA(16:1(9Z)/0:0); NAD; NADH; PA(16:1(9Z)/14:0); Palmitoleyl-CoA; Phosphate; TG(16:1(9Z)/14:0/22:4(7Z,10Z,13Z,16Z)); Tetradecanoyl-CoA; Water

## Summary
A triglyceride (TG, triacylglycerol, TAG, or triacylglyceride) is an ester derived from glycerol and three fatty acids. Triglycerides are the main constituents of body fat in humans and other animals, as well as vegetable fat. They are also present in the blood to enable the bidirectional transference of adipose fat and blood glucose from the liver, and are a major component of human skin oils. (Wikipedia) De novo biosynthesis of triglycerides is also known as the phosphatidic acid pathway, and it is mainly associated with the liver and adipose tissue. All membrane-localized enzymes are coloured dark green in the image. First, dihydroxyacetone phosphate (or glycerone phosphate) from glycolysis is used by the cytosolic enzyme glycerol-3-phosphate dehydrogenase [NAD(+)] to synthesize sn-glycerol 3-phosphate. Second, the mitochondrial outer membrane enzyme glycerol-3-phosphate acyltransferase esterifies an acyl-group to the sn-1 position of sn-glycerol 3-phosphate to form 1-acyl-sn-glycerol 3-phosphate (lysophosphatidic acid or LPA). The next three steps are localized to the endoplasmic reticulum membrane. The enzyme 1-acyl-sn-glycerol-3-phosphate acyltransferase converts LPA into phosphatidic acid (1,2-diacyl-sn-glycerol 3-phosphate) by esterifying an acyl-group to the sn-2 position of the glycerol backbone. Next, magnesium-dependent phosphatidate phosphatase catalyzes the conversion of phosphatidic acid into diacylglycerol. Last, the enzyme diacylglycerol O-acyltransferase synthesizes triacylglycerol from diacylglycerol and a fatty acyl-CoA.

## References
PMID 18238778, PMID 21873652, PMID 16214399, PMID 8944226, PMID 24549054, PMID 7772607, PMID 14702039, PMID 17974005